Biosynthesis of ansamycins in Streptococcus agalactiae SA20-06
Subsystem of Path2Models BMID000000142572, a genome-scale metabolic model of Streptococcus agalactiae SA20-06. It holds 1 reaction and 3 genes.
The model assigns no subsystems; reactions are grouped by the KEGG pathway of their KEGG reaction, so a group may be only a fragment of its pathway. Arrows are two-way because the pipeline did not curate directions.

1. sedoheptulose-7-phosphate:D-glyceraldehyde-3-phosphate glycolaldehydetransferase (MNXR60191_i), EC 2.2.1.-, 2.2.1.1
   sedoheptulose 7-phosphate(2-) + 1-deoxy-1-imino-D-erythrose 4-phosphate <-> 3-amino-3-deoxy-D-fructose 6-phosphate + D-ribose 5-phosphate  (intracellular)
   Genes: SaSA20_0192 or SaSA20_0193 or SaSA20_0250

Genes: SaSA20_0192, SaSA20_0193, SaSA20_0250